One subsystem of The Consensus Genome-Scale Metabolic Model of Yeast (saranicolesousa/S4WC), a genome-scale metabolic model of Saccharomyces cerevisiae S288C: 30 reactions and 30 genes.

1. 5'-methylthioadenosine phosphorylase, EC 2.4.2.28
   5'-S-methyl-5'-thioadenosine + phosphate => adenine + S-methyl-5-thio-alpha-D-ribose 1-phosphate  (cytoplasm)
   Genes: MEU1
   Evidence: PMID 14506228

2. 5-methylthioribose-1-phosphate isomerase
   S-methyl-5-thio-alpha-D-ribose 1-phosphate <=> S-methyl-5-thio-D-ribulose 1-phosphate  (cytoplasm)
   Genes: MRI1
   Evidence: PMID 14506228

3. 5-methylthio-5-deoxy-D-ribulose 1-phosphate dehydratase
   S-methyl-5-thio-D-ribulose 1-phosphate => 5-(methylsulfanyl)-2,3-dioxopentyl phosphate + H2O  (cytoplasm)
   Genes: MDE1
   Evidence: PMID 14506228
   Note: MetaNetX ID curated (PR #220)

4. 2,3-diketo-5-methylthio-1-phosphopentane degradation reaction, EC 1.13.11.54, 3.1.3.77
   5-(methylsulfanyl)-2,3-dioxopentyl phosphate + H2O + oxygen => 4-methylthio-2-oxobutanoate + formate + 2 H+ + phosphate  (cytoplasm)
   Genes: UTR4 and ADI1
   Evidence: PMID 14506228

5. 2-keto-4-methylthiobutyrate transamination
   4-methylthio-2-oxobutanoate + L-glutamate => 2-oxoglutarate + L-methionine  (cytoplasm)
   Genes: BAT1 or BAT2 or ARO8 or ARO9
   Evidence: PMID 14506228

6. 2-aminobutanoate:2-oxoglutarate aminotransferase, EC 2.6.1.42
   2-oxobutanoate + L-glutamate <=> 2-oxoglutarate + 2-aminobutanoate  (cytoplasm)
   Note: added after the Biolog update (PR #149); 2-aminobutanoate_N Source

7. methionine adenosyltransferase, EC 2.5.1.6
   ATP + H2O + L-methionine => diphosphate + phosphate + S-adenosyl-L-methionine  (cytoplasm)
   Genes: SAM2 or SAM1
   Evidence: PMID 194884

8. diphthine synthase, EC 2.1.1.314
   2-(3-amino-3-carboxypropyl)-L-histidine + S-adenosyl-L-methionine => 2-[3-carboxy-3-(methylammonio)propyl]-L-histidine + H+ + S-adenosyl-L-homocysteine  (cytoplasm)
   Genes: DPH5
   Evidence: PMID 1508200

9. adenosylhomocysteinase, EC 3.3.1.1
   H2O + S-adenosyl-L-homocysteine => adenosine + L-homocysteine  (cytoplasm)
   Genes: SAH1
   Evidence: PMID 15556636

10. 5-methyltetrahydropteroyltriglutamate-homocysteine S-methyltransferase, EC 2.1.1.14
   5-methyltetrahydropteroyltri-L-glutamic acid + L-homocysteine => L-methionine + tetrahydropteroyltri-L-glutamic acid  (cytoplasm)
   Genes: MET6
   Evidence: PMID 3542720

11. L-methionine:thioredoxin-disulfide S-oxidoreductase, EC 1.8.4.11
   H2O + L-methionine + TRX1 disulphide <=> H+ + TRX1 + L-methionine (S)-S-oxide  (cytoplasm)
   Genes: MXR1
   Note: added after new annotation (PR #142) | alternative MetaNetX ID MNXR139547 (PR #220) | model.S(601,3553) curated (PR #222)

12. L-methionine:oxidized-thioredoxin S-oxidoreductase, EC 1.8.4.14
   H2O + L-methionine + TRX1 disulphide <=> H+ + TRX1 + L-Methionine S-oxide  (cytoplasm)
   Genes: YKL069W
   Note: added after new annotation (PR #142) | model.S(601,3569) curated (PR #222)

13. N-Acyl-Aliphatic-L-Amino Acid Amidohydrolase, EC 3.5.1.14
   H2O + N(alpha)-acetyl-L-methionine <=> acetate + L-methionine  (cytoplasm)
   Note: added after the Biolog update (PR #149); N(alpha)-acetyl-L-methionine_S Source

14. homocysteine S-methyltransferase, EC 2.1.1.10
   L-homocysteine + S-adenosyl-L-methionine => H+ + L-methionine + S-adenosyl-L-homocysteine  (cytoplasm)
   Genes: MHT1 or SAM4
   Evidence: PMID 11013242

15. methionine synthase, EC 2.1.1.14
   5-methyltetrahydrofolate + L-homocysteine => L-methionine + THF  (cytoplasm)
   Genes: MET6
   Evidence: PMID 16083849
   Note: model.S(601,584) curated (PR #222)

16. O4-succinyl-L-homoserine:hydrogen sulfide S-(3-amino-3-carboxypropyl)transferase; O-succinyl-L-homoserine succinate-lyase (adding hydrogen sulfide), EC 2.5.1.-, 2.5.1.48
   hydrogen sulfide + O-succinyl-L-homoserine <=> L-homocysteine + succinate  (cytoplasm)
   Genes: STR2 or HSU1 or YML082W
   Note: added after the Biolog update (PR #149); rhea:27826;L-methionine_N Source

17. O3-acetyl-L-serine:hydrogen-sulfide 2-amino-2-carboxyethyltransferase; O3-acetyl-L-serine acetate-lyase (adding hydrogen sulfide), EC 2.5.1.47
   O-acetyl-L-serine + hydrogen sulfide <=> acetate + L-cysteine  (mitochondrion)
   Genes: MCY1
   Note: added after new annotation (PR #142)

18. O-Succinyl-L-homoserine succinate-lyase (deaminating; 2-oxobutanoate-forming), EC 2.5.1.48
   H2O + O-succinyl-L-homoserine => 2-oxobutanoate + ammonium + H+ + succinate  (cytoplasm)
   Genes: HSU1 or YML082W
   Note: added after new annotation (PR #142) | rxnDirection curated (PR #227)

19. 3-Sulfino-L-alanine 4-carboxy-lyase, EC 3.13.1.-
   H2O + 3-sulfino-L-alanine => H+ + L-alanine + sulphite  (cytoplasm)
   Note: added after the Biolog update (PR #149); rhea:28278;3-sulfino-L-alanine_S Source | model.S(601,3735) curated (PR #222)

20. Amino-Acid N-Acetyltransferase
   CoA + H+ + N-acetyl-L-cysteine <=> acetyl-CoA + L-cysteine  (cytoplasm)
   Note: added after the Biolog update (PR #149); bigg:RE2223M;N-acetyl-L-cysteine_S Source

21. homoserine O-trans-acetylase, EC 2.3.1.31
   acetyl-CoA + L-homoserine => CoA + O-acetyl-L-homoserine  (cytoplasm)
   Genes: MET2
   Evidence: PMID 16232856

22. cystathionine gamma-synthase, EC 2.5.1.48
   L-cysteine + O-acetyl-L-homoserine => acetate + H+ + L-cystathionine  (cytoplasm)
   Genes: STR2
   Evidence: PMID 10821189

23. cystathionine b-lyase, EC 4.4.1.8
   H2O + L-cystathionine => ammonium + L-homocysteine + pyruvate  (cytoplasm)
   Genes: IRC7 or STR3
   Evidence: PMID 10922376

24. cystathionine g-lyase, EC 4.4.1.1
   H2O + L-cystathionine => 2-oxobutanoate + ammonium + L-cysteine  (cytoplasm)
   Genes: CYS3
   Evidence: PMID 1577698

25. O-succinylhomoserine lyase (L-cysteine), EC 4.4.1.1
   L-cysteine + O-succinyl-L-homoserine => H+ + L-cystathionine + succinate  (cytoplasm)
   Genes: HSU1 or YML082W or CYS3
   Evidence: PMID 8511969

26. O-acetylhomoserine (thiol)-lyase, EC 2.5.1.47, 2.5.1.49
   methanethiol + O-acetyl-L-homoserine => acetate + H+ + L-methionine  (cytoplasm)
   Genes: MET17
   Evidence: PMID 15042590

27. O-acetylhomoserine (thiol)-lyase, EC 2.5.1.47, 2.5.1.49
   hydrogen sulfide + O-acetyl-L-homoserine => acetate + L-homocysteine  (cytoplasm)
   Genes: MET17
   Evidence: PMID 15042590
   Note: model.S(601,655) curated (PR #222)

28. serine O-acetyltransferase
   acetyl-CoA + L-serine => CoA + O-acetyl-L-serine  (cytoplasm)
   Genes: ARD1 and NAT1 and NAT5
   Evidence: PMID 8335636

29. cysteine synthase, EC 2.5.1.47, 2.5.1.49
   hydrogen sulfide + O-acetyl-L-serine => acetate + L-cysteine  (cytoplasm)
   Genes: MET17
   Evidence: PMID 21623372, 7765825
   Note: Regulatory role only Closed in the default model.

30. L-cysteate bisulfite-lyase (deaminating), EC 4.4.1.25
   H2O + L-cysteate => ammonium + H+ + pyruvate + sulphite  (cytoplasm)
   Note: added after the Biolog update (PR #149); rhea:13441;L-cysteate_S Source | model.S(601,3772) curated (PR #222)

Subsystem: Cysteine and methionine metabolism